One subsystem of mannoseaerobicNH4 (SBRG/MetPath), a genome-scale metabolic model of Escherichia coli str. K-12 substr. MG1655: 15 reactions and 10 genes.

- 2 Undecaprenyl-diphospho-N-acetylmuramoyl-(N-acetylglucosamine)-L-ala-D-glu-meso-2,6-diaminopimeloyl-D-ala-D-ala [cytosol] -> 2 H+ [cytosol] + 2 Undecaprenyl diphosphate [cytosol] + Two linked disacharide pentapeptide murein units (uncrosslinked, middle of chain) [periplasm]. Murein polymerizing transglycosylase, encoded by (mrcA and murJ) or (mrcB and murJ) or (murJ and pbpC).
- Two linked disacharide pentapeptide murein units (uncrosslinked, middle of chain) -> D-Alanine + Two disacharide linked murein units, pentapeptide crosslinked tetrapeptide (A2pm->D-ala) (middle of chain) in the periplasm. Murein crosslinking transpeptidase 1A:(A2pm->D-ala) (periplasm), encoded by ftsI or mrdA or mrcB or mrcA.
- H2O + Two disacharide linked murein units, pentapeptide crosslinked tetrapeptide (A2pm->D-ala) (middle of chain) -> D-Alanine + Two disacharide linked murein units, tetrapeptide corsslinked tetrapeptide (A2pm->D-ala) (middle of chain) in the periplasm. Murein D,D-carboxypeptidase (murein5px4p) (periplasm) (EC 3.4.16.4), encoded by dacA or dacB or dacC or dacD.
- H2O + Two disacharide linked murein units, pentapeptide crosslinked tetrapeptide (A2pm->D-ala) (middle of chain) -> D-Alanyl-D-alanine + Two disacharide linked murein units, tripeptide crosslinked tetrapeptide (A2pm->D-ala) (middle of chain) in the periplasm. Murein L,D-carboxypeptidase (murein5px4p) (periplasm) (EC 3.4.17.13), no gene assigned.
- Two linked disacharide pentapeptide murein units (uncrosslinked, middle of chain) -> D-Alanyl-D-alanine + Two disacharide linked murein units, pentapeptide corsslinked tripeptide (A2pm->A2pm) (middle of chain) in the periplasm. Murein crosslinking transpeptidase 1B:(A2pm->A2pm) (periplasm), encoded by mrcB or mrcA.
- H2O + Two disacharide linked murein units, pentapeptide corsslinked tripeptide (A2pm->A2pm) (middle of chain) -> D-Alanyl-D-alanine + Two disacharide linked murein units, tripeptide crosslinked tripeptide (A2pm->A2pm) (middle of chain) in the periplasm. Murein L,D-carboxypeptidase (murein5px3p) (periplasm) (EC 3.4.17.13), no gene assigned.
- H2O + Two linked disacharide pentapeptide murein units (uncrosslinked, middle of chain) -> D-Alanine + Two linked disacharide pentapeptide and tetrapeptide murein units (uncrosslinked, middle of chain) in the periplasm. Murein D,D-carboxypeptidase (murein5p5p) (periplasm) (EC 3.4.16.4), encoded by dacA or dacB or dacC or dacD.
- H2O + Two linked disacharide pentapeptide and tetrapeptide murein units (uncrosslinked, middle of chain) -> D-Alanine + Two linked disacharide tetrapeptide murein units (uncrosslinked, middle of chain) in the periplasm. Murein D,D-carboxypeptidase (murein5p4p) (periplasm) (EC 3.4.16.4), encoded by dacA or dacB or dacC or dacD.
- H2O + Two linked disacharide tetrapeptide murein units (uncrosslinked, middle of chain) -> D-Alanine + Two linked disacharide tetrapeptide and tripeptide murein units (uncrosslinked, middle of chain) in the periplasm. Murein L,D-carboxypeptidase (murein4p4p) (periplasm) (EC 3.4.17.13), no gene assigned.
- H2O + Two linked disacharide tetrapeptide and tripeptide murein units (uncrosslinked, middle of chain) -> D-Alanine + Two linked disacharide tripeptide murein units (uncrosslinked, middle of chain) in the periplasm. Murein L,D-carboxypeptidase (murein4p3p) (periplasm) (EC 3.4.17.13), no gene assigned.
- H2O + Two linked disacharide pentapeptide murein units (uncrosslinked, middle of chain) -> D-Alanyl-D-alanine + Two linked disacharide pentapeptide and tripeptide murein units (uncrosslinked, middle of chain) in the periplasm. Murein L,D-carboxypeptidase (murein5p5p) (periplasm) (EC 3.4.17.13), no gene assigned.
- H2O + Two linked disacharide pentapeptide and tripeptide murein units (uncrosslinked, middle of chain) -> D-Alanine + Two linked disacharide tetrapeptide and tripeptide murein units (uncrosslinked, middle of chain) in the periplasm. Murein D,D-carboxypeptidase (murein5p3p) (periplasm) (EC 3.4.16.4), encoded by dacA or dacB or dacC or dacD.
- Undecaprenyl-diphospho-N-acetylmuramoyl-(N-acetylglucosamine)-L-ala-D-glu-meso-2,6-diaminopimeloyl-D-ala-D-ala [cytosol] + Two linked disacharide pentapeptide murein units (uncrosslinked, middle of chain) [periplasm] -> H+ [cytosol] + Undecaprenyl diphosphate [cytosol] + Three linked disacharide pentapeptide murein units (uncrosslinked, middle of chain) [periplasm]. Murein polymerizing transglycosylase 2 (three linked units), encoded by (mrcA and murJ) or (mrcB and murJ) or (murJ and pbpC).
- Three linked disacharide pentapeptide murein units (uncrosslinked, middle of chain) -> 2 D-Alanine + Three disacharide linked murein units (pentapeptide crosslinked tetrapeptide (A2pm->D-ala) tetrapeptide corsslinked tetrapeptide (A2pm->D-ala)) (middle of chain) in the periplasm. Murein crosslinking transpeptidase 1A:(A2pm->D-ala) (periplasm), encoded by ftsI or mrdA or mrcA or mrcB.
- H2O + Three disacharide linked murein units (pentapeptide crosslinked tetrapeptide (A2pm->D-ala) tetrapeptide corsslinked tetrapeptide (A2pm->D-ala)) (middle of chain) -> D-Alanine + Three disacharide linked murein units (tetrapeptide crosslinked tetrapeptide (A2pm->D-ala) & tetrapeptide corsslinked tetrapeptide (A2pm->D-ala)) (middle of chain) in the periplasm. Murein D,D-carboxypeptidase (murein5px4px4p) (periplasm) (EC 3.4.16.4), encoded by dacA or dacB or dacC or dacD.

Subsystem: Murein Biosynthesis